One subsystem of AGORA2 Bacillus cereus VD140, a genome-scale metabolic model of Bacillus cereus VD140, version 2.01: 4 reactions and 8 genes.

1. Diphosphomevalonate Decarboxylase, Cytosol
   (R)-5-Diphosphomevalonate + ATP → ADP + CO2 + Isopentenyl diphosphate + phosphate  (cytosol)
   Genes: WP_000252605.1

2. Isopentenyl-Diphosphate D-Isomerase, EC 5.3.3.2
   Isopentenyl diphosphate ⇌ Dimethylallyl diphosphate  (cytosol)
   Genes: IIY_RS06300

3. (2E,6E)-farnesyl-diphosphate diphosphate-lyase(alpha-farnesene-forming)
   Farnesyl diphosphate ⇌ alpha-Farnesene + Diphosphate  (cytosol)
   Genes: IIY_RS14575 or WP_016118105.1 or WP_001269386.1 or IIY_RS06385

4. Mevalonate Kinase (ATP) Cytosol
   ATP + (R)-mevalonate → (R)-5-phosphonatomevalonate(3-) + ADP + H+  (cytosol)
   Genes: WP_001246642.1 or IIY_RS02290

Subsystem: Squalene and cholesterol synthesis